One subsystem of scoGEM, a genome-scale metabolic model of Streptomyces coelicolor A3(2): 2 reactions and 2 genes.
The model file names no subsystems; reactions are grouped by the subsystem or pathway that their identifiers have in BiGG, VMH, KEGG or MetaCyc, so a group may be only a fragment of its pathway.

1. methyl tert-butyl ether monooxygenase
   H+ + methyltert-butylether + NADH + O2 -> H2O + NAD+ + tert-butoxymethanol  (cytoplasm)
   Genes: SCO2106
   MetaNetX MNXR121036

2. tert-butyl formate deformylase
   H2O + tert-butylformate -> Formate + H+ + tert-butylalcohol  (cytoplasm)
   Genes: SCO7131
   MetaNetX MNXR121038

Genes: SCO2106, SCO7131

Subsystem: methyl tert-butyl ether degradation